28132.5 (emmamglass/PATHGENN): superpathway of phospholipid biosynthesis I (bacteria)
Organism: Prevotella melaninogenica
3 reactions.
The model file names no subsystems; reactions are grouped by the subsystem or pathway that their identifiers have in BiGG, VMH, KEGG or MetaCyc, so a group may be only a fragment of its pathway.

- Glycerol-3-phosphate + strcoa ⇌ CoA + 1-octadecanoyl-sn-glycerol 3-phosphate in the cytosol. Acyl-Coa:Sn-Glycerol-3-Phosphate 1-O-Acyltransferase (EC 2.3.1.15), no gene assigned.
- strcoa + 1-octadecanoyl-sn-glycerol 3-phosphate ⇌ (2R)-2,3-bis(octadecanoyloxy)propyl phosphate + CoA in the cytosol. 1-Acylglycerolphosphate Acyltransferase (EC 2.3.1.51), no gene assigned.
- CTP + (2R)-2,3-bis(octadecanoyloxy)propyl phosphate ⇌ PPi + CDP-1,2-dioctadecanoylglycerol in the cytosol. Cytidine Diphosphoglyceride Pyrophosphorylase (EC 2.7.7.41), no gene assigned.